One subsystem of AGORA2 Escherichia coli EC1870, a genome-scale metabolic model of Escherichia coli EC1870, version 2.01: 3 reactions and 2 genes.

1. 3-Hydroxy-OPC4-CoA :NAD+ Oxidoreductase
   3-Hydroxy-OPC4-CoA + NAD+ ⇌ 3-Oxo-OPC4-CoA + H+ + NADH  (cytosol)
   Genes: BE41_RS16215 or BE41_RS24945

2. 3-Hydroxy-OPC6-CoA:NAD+ Oxidoreductase
   3-Hydroxy-OPC6-CoA + NAD+ ⇌ 3-Oxo-OPC6-CoA + H+ + NADH  (cytosol)
   Genes: BE41_RS24945 or BE41_RS16215

3. 3-Hydroxy-OPC8-CoA:NAD+ Oxidoreductase
   3-Hydroxy-OPC8-CoA + NAD+ ⇌ 3-Oxo-OPC8-CoA + H+ + NADH  (cytosol)
   Genes: BE41_RS16215 or BE41_RS24945

Subsystem: Fatty acid biosynthesis